Pantothenate and CoA biosynthesis in Listeria monocytogenes SLCC2372
Subsystem of Path2Models BMID000000142581, a genome-scale metabolic model of Listeria monocytogenes SLCC2372. It holds 19 reactions and 19 genes.
The model assigns no subsystems; reactions are grouped by the KEGG pathway of their KEGG reaction, so a group may be only a fragment of its pathway. Arrows are two-way because the pipeline did not curate directions.

1. pyruvate:pyruvate acetaldehydetransferase (decarboxylating) (MNXR392_i), EC 2.2.1.6, 4.1.3.18
   H(+) + 2 pyruvate <-> CO(2) + 2-acetyllactate  (intracellular)
   Genes: LMOSLCC2372_2050 or LMOSLCC2372_2051 or LMOSLCC2372_2073

2. 2,3-Dihydroxy-3-methylbutanoate:NADP+ oxidoreductase (isomerizing) (MNXR3145_i), EC 1.1.1.86
   H(+) + 2-acetyllactate + NADPH <-> NADP(+) + 2,3-dihydroxy-3-methylbutanoate  (intracellular)
   Genes: LMOSLCC2372_2052

3. 2,3-Dihydroxy-3-methylbutanoate hydro-lyase (MNXR1535_i), EC 4.2.1.9
   2,3-dihydroxy-3-methylbutanoate <-> H2O + 3-methyl-2-oxobutanoate  (intracellular)
   Genes: LMOSLCC2372_2049

4. L-Valine:2-oxoglutarate aminotransferase (MNXR32586_i), EC 2.6.1.42, 2.6.1.6
   3-methyl-2-oxobutanoate + L-glutamate <-> L-valine zwitterion + 2-oxoglutarate  (intracellular)
   Genes: LMOSLCC2372_0992

5. 5,10-Methylenetetrahydrofolate:3-methyl-2-oxobutanoate hydroxymethyltransferase (MNXR3626_i), EC 2.1.2.11
   (6R)-5,10-methylenetetrahydrofolate + H2O + 3-methyl-2-oxobutanoate <-> (6S)-5,6,7,8-tetrahydrofolate + 2-dehydropantoate  (intracellular)
   Genes: LMOSLCC2372_1968

6. (R)-Pantoate:NADP+ 2-oxidoreductase (MNXR1788_i), EC 1.1.1.169
   H(+) + NADPH + 2-dehydropantoate <-> NADP(+) + (R)-pantoate  (intracellular)
   Genes: LMOSLCC2372_2112

7. (R)-Pantoate:beta-alanine ligase (AMP-forming) (MNXR4088_i), EC 6.3.2.1
   H(+) + diphosphate(3-) + AMP + (R)-pantothenate <-> beta-alanine zwitterion + ATP + (R)-pantoate  (intracellular)
   Genes: LMOSLCC2372_1967

8. L-aspartate 1-carboxy-lyase (beta-alanine-forming) (MNXR855_i), EC 4.1.1.11, 4.1.1.15
   H(+) + L-aspartate(1-) <-> CO(2) + beta-alanine zwitterion  (intracellular)
   Genes: LMOSLCC2372_0451 or LMOSLCC2372_2426 or LMOSLCC2372_2496 or LMOSLCC2372_1966

9. Pantothenate amidohydrolase (MNXR6078_i), EC 3.5.1.22
   H2O + (R)-pantothenate <-> beta-alanine zwitterion + (R)-pantoate  (intracellular)
   Genes: LMOSLCC2372_1967

10. N-[(R)-4'-Phosphopantothenoyl]-L-cysteine carboxy-lyase (MNXR4382_i), EC 4.1.1.36
   H(+) + N-[(R)-4-phosphonatopantothenoyl]-L-cysteinate <-> CO(2) + D-pantetheine 4'-phosphate  (intracellular)
   Genes: LMOSLCC2372_1891

11. ATP:pantothenate 4'-phosphotransferase (MNXR5843_i), EC 2.7.1.33, 2.7.1.34
   H(+) + D-pantetheine 4'-phosphate + ADP <-> pantetheine + ATP  (intracellular)
   Genes: LMOSLCC2372_0222 or LMOSLCC2372_0935

12. ATP:pantetheine-4'-phosphate adenylyltransferase (MNXR4514_i), EC 2.7.7.3
   H(+) + ATP + D-pantetheine 4'-phosphate <-> diphosphate(3-) + 3'-dephospho-CoA(2-)  (intracellular)
   Genes: LMOSLCC2372_2118

13. ATP:dephospho-CoA 3'-phosphotransferase (MNXR1772_i), EC 2.7.1.24
   H(+) + CoA + ADP <-> ATP + 3'-dephospho-CoA(2-)  (intracellular)
   Genes: LMOSLCC2372_1626

14. Dephospho-CoA nucleotidohydrolase (MNXR1773_i), EC 3.6.1.9
   H2O + 3'-dephospho-CoA(2-) <-> 2 H(+) + AMP + D-pantetheine 4'-phosphate  (intracellular)
   Genes: LMOSLCC2372_2118

15. (R)-4'-Phosphopantothenate:L-cysteine ligase (MNXR4401_i), EC 6.3.2.5
   H(+) + diphosphate(3-) + AMP + N-[(R)-4-phosphonatopantothenoyl]-L-cysteinate <-> ATP + (R)-4'-phosphopantothenate + L-cysteine zwitterion  (intracellular)
   Genes: LMOSLCC2372_1891

16. (R)-4'-Phosphopantothenate:L-cysteine ligase (MNXR4400_i), EC 6.3.2.5
   (R)-4'-phosphopantothenate + L-cysteine zwitterion + CTP(3-) <-> H(+) + diphosphate(3-) + CMP + N-[(R)-4-phosphonatopantothenoyl]-L-cysteinate  (intracellular)
   Genes: LMOSLCC2372_1891

17. ATP:pantothenate 4'-phosphotransferase (MNXR15661_i), EC 2.7.1.33
   H(+) + N-[(R)-4-phosphonatopantothenoyl]-L-cysteinate + ADP <-> ATP + N-[(R)-pantothenoyl]-L-cysteinate  (intracellular)
   Genes: LMOSLCC2372_0222 or LMOSLCC2372_0935

18. ATP:pantothenate 4'-phosphotransferase (MNXR4362_i), EC 2.7.1.33
   H(+) + (R)-4'-phosphopantothenate + ADP <-> ATP + (R)-pantothenate  (intracellular)
   Genes: LMOSLCC2372_0222 or LMOSLCC2372_0935

19. CoA:apo-[acyl-carrier-protein] pantetheinephosphotransferase (MNXR35618_i), EC 2.7.8.-, 2.7.8.7
   CoA + apo-[acyl-carrier protein] <-> adenosine 3',5'-bisphosphate + holo-[acyl-carrier protein]  (intracellular)
   Genes: LMOSLCC2372_0897

Genes: LMOSLCC2372_0992, LMOSLCC2372_2049, LMOSLCC2372_2050, LMOSLCC2372_2051, LMOSLCC2372_2073, LMOSLCC2372_1967, LMOSLCC2372_0451, LMOSLCC2372_2426, LMOSLCC2372_2496, LMOSLCC2372_1966, LMOSLCC2372_1626, LMOSLCC2372_0897, LMOSLCC2372_0222, LMOSLCC2372_0935, LMOSLCC2372_1891, LMOSLCC2372_2112, LMOSLCC2372_1968, LMOSLCC2372_2052, LMOSLCC2372_2118